KBase model GCF_000013885.1: Nitrogen metabolism
Organism: Nitrobacter hamburgensis X14
5 reactions and 7 genes.
The model file names no subsystems; reactions are grouped by the subsystem or pathway that their identifiers have in BiGG, VMH, KEGG or MetaCyc, so a group may be only a fragment of its pathway.

reaction | equation | compartment | EC | gene rule | PMID
ammonium-hydroxide:NADP+ oxidoreductase | 3 NADH + 5 H+ + Nitrite -> 2 H2O + 3 NAD + NH3 | cytosol | 1.6.6.-, 1.7.1.15, 1.7.1.4 | NHAM_RS04830 and NHAM_RS15195 and NHAM_RS15200 | -
carbonate hydro-lyase (carbon-dioxide-forming) | H+ + H2CO3 <-> H2O + CO2 | cytosol | 4.2.1.1 | NHAM_RS18420 and NHAM_RS04690 and NHAM_RS01885 | -
Nitrite reductase (NAD(P)H) | 3 NADPH + 5 H+ + Nitrite -> 2 H2O + 3 NADP + NH3 | cytosol | 1.7.1.4 | (NHAM_RS04830 and NHAM_RS15200) or NHAM_RS15195 | -
Cyanate C-N-lyase | H+ + H2CO3 + Cyanate <-> CO2 + Carbamate | cytosol | 4.2.1.104 | NHAM_RS08335 | -
carbamate hydro-lyase | 2 H+ + Carbamate <-> CO2 + NH3 | cytosol | 3.5.1.110, 4.2.1.104 | NHAM_RS08335 | -